One subsystem of output_pathwaytools_CFT073 (PaulineGHG/aucomana), a genome-scale metabolic model of an organism or community that the file does not name: 3 reactions and 3 genes.

1. L-serine dehydratase 2
   L-serine => H2O + 2-aminoprop-2-enoate  (cytosol)
   Genes: (c3365) or (c2219) or (c3870)

2. RXN-15124
   2-aminoprop-2-enoate => 2-iminopropanoate  (cytosol)

3. RXN-15127
   2-iminopropanoate + H2O => pyruvate + ammonium  (cytosol)

Subsystem: L-serine degradation